Arginine and proline metabolism in an organism or community that the file does not name
Subsystem of ME_matrix_GlcAer_WT (opencobra/cobratoolbox), a genome-scale metabolic model of an organism or community that the file does not name. It holds 8 reactions.
The model file names no subsystems; reactions are grouped by the subsystem or pathway that their identifiers have in BiGG, VMH, KEGG or MetaCyc, so a group may be only a fragment of its pathway.

- L-Glutamate 5-semialdehyde → H+ + H2O + 1-Pyrroline-5-carboxylate. L-glutamate 5-semialdehyde dehydratase (spontaneous), no gene assigned.
- ATP C10H12N5O13P3 + 5mtr → ADP C10H12N5O10P2 + H+ + 5-Methylthio-5-deoxy-D-ribose 1-phosphate. 5-methylthioribose kinase (EC 2.7.1.100), no gene assigned.
- 5-Methylthio-5-deoxy-D-ribose 1-phosphate ⇌ 5-Methylthio-5-deoxy-D-ribulose 1-phosphate. 5-methylthioribose-1-phosphate isomerase (EC 5.3.1.23), no gene assigned.
- 5-Methylthio-5-deoxy-D-ribulose 1-phosphate → H2O + 2,3-diketo-5-methylthio-1-phosphopentane. 5-Methylthio-5-deoxy-D-ribulose 1-phosphate dehydratase (EC 4.2.1.109), no gene assigned.
- H2O + 2,3-diketo-5-methylthio-1-phosphopentane + O2 → for + 2 H+ + Phosphate + 2kmb. 2,3-diketo-5-methylthio-1-phosphopentane degradation reaction, no gene assigned.
- glu-L + 2kmb → met-L + akg. 2-keto-4-methylthiobutyrate transamination (EC 2.6.1.5, 2.6.1.57), no gene assigned.
- 3 H2O + 2 NAD+ + 2,3-diketo-5-methylthio-1-phosphopentane → for + 4 H+ + 2 NADH + Phosphate + 2kmb. 2,3-diketo-5-methylthio-1-phosphopentane degradation reaction, no gene assigned.
- H2O + NAD+ + Succinic semialdehyde → 2 H+ + NADH + succ. Succinate-semialdehyde dehydrogenase (NAD) (EC 1.2.1.16, 1.2.1.24), no gene assigned.